A KEGG organism pathway
Organism: Segniliparus rotundus (Prokaryotes > Bacteria > Actinomycetota > Segniliparus) (part 5 of 6)
Genes are placed on KEGG's reference pathway by orthology. The organism may not use every step.

Further reactions
  Acetoacetyl-CoA <=> (S)-3-Hydroxybutanoyl-CoA. (S)-3-Hydroxybutanoyl-CoA + NADP+ <=> Acetoacetyl-CoA + NADPH + H+ (R01976, EC 1.1.1.157). Catalysed by 3-hydroxybutyryl-CoA dehydrogenase: Srot_1910, Srot_2523.
  (S)-3-Hydroxybutanoyl-CoA <=> (R)-3-Hydroxybutanoyl-CoA (R03276, EC 5.1.2.3). Catalysed by 3-hydroxyacyl-CoA dehydrogenase / enoyl-CoA hydratase / 3-hydroxybutyryl-CoA epimerase: Srot_2536.
  3-Oxopropanoate <=> beta-Alanine. beta-Alanine + 2-Oxoglutarate <=> 3-Oxopropanoate + L-Glutamate (R00908, EC 2.6.1.19, 2.6.1.55). Catalysed by 4-aminobutyrate aminotransferase / (S)-3-amino-2-methylpropionate transaminase / 5-aminovalerate transaminase: Srot_1335; taurine---2-oxoglutarate transaminase: Srot_1583.
  Propanoyl-CoA <=> 2-Methylacetoacetyl-CoA. Propanoyl-CoA + Acetyl-CoA <=> CoA + 2-Methylacetoacetyl-CoA (R00927, EC 2.3.1.16). Catalysed by acetyl-CoA acyltransferase: Srot_0479.
  2,5-Dichloro-4-oxohex-2-enedioate <=> 2,5-Dichloro-carboxymethylenebut-2-en-4-olide. 2,5-Dichloro-carboxymethylenebut-2-en-4-olide + H2O <=> 2,5-Dichloro-4-oxohex-2-enedioate (R06835, EC 3.1.1.45). Catalysed by carboxymethylenebutenolidase: Srot_1013.
  L-Glutamate <=> L-Glutamine. L-Glutamine + H2O <=> L-Glutamate + Ammonia (R00256, EC 3.5.1.2, 6.3.5.5). Catalysed by carbamoyl-phosphate synthase large subunit: Srot_2299; carbamoyl-phosphate synthase small subunit: Srot_2313; phosphoribosylformylglycinamidine synthase subunit PurQ / glutaminase: Srot_2995.
  L-Glutamate <=> D-Glutamate (R00260, EC 5.1.1.3). Catalysed by glutamate racemase: Srot_1531.
  2-Oxoglutarate <=> L-Glutamate. 2 L-Glutamate + NADP+ <=> L-Glutamine + 2-Oxoglutarate + NADPH + H+ (R00114, EC 1.4.1.13). Catalysed by glutamate synthase (NADPH) large chain: Srot_0384, Srot_2679; glutamate synthase (NADPH) small chain: Srot_0385.
  L-Glutamate <=> (S)-1-Pyrroline-5-carboxylate. (S)-1-Pyrroline-5-carboxylate + NAD+ + 2 H2O <=> L-Glutamate + NADH + H+ (R00707, EC 1.2.1.88). Catalysed by 1-pyrroline-5-carboxylate dehydrogenase: Srot_2794.
  2-Oxoglutarate <=> L-Glutamate. L-Glutamate + NAD+ + H2O <=> 2-Oxoglutarate + Ammonia + NADH + H+ (R00243, EC 1.4.1.2). Catalysed by glutamate dehydrogenase: Srot_1885.
  L-erythro-4-Hydroxyglutamate <=> L-1-Pyrroline-3-hydroxy-5-carboxylate. L-1-Pyrroline-3-hydroxy-5-carboxylate + NAD+ + 2 H2O <=> L-erythro-4-Hydroxyglutamate + NADH + H+ (R04444, EC 1.2.1.88). Catalysed by 1-pyrroline-5-carboxylate dehydrogenase: Srot_2794.
  L-erythro-4-Hydroxyglutamate <=> L-1-Pyrroline-3-hydroxy-5-carboxylate. L-1-Pyrroline-3-hydroxy-5-carboxylate + NADP+ + 2 H2O <=> L-erythro-4-Hydroxyglutamate + NADPH + H+ (R04445, EC 1.2.1.88). Catalysed by 1-pyrroline-5-carboxylate dehydrogenase: Srot_2794.
  L-erythro-4-Hydroxyglutamate <=> L-4-Hydroxyglutamate semialdehyde. L-erythro-4-Hydroxyglutamate + NADH + H+ <=> L-4-Hydroxyglutamate semialdehyde + NAD+ + H2O (R05051, EC 1.2.1.88). Catalysed by 1-pyrroline-5-carboxylate dehydrogenase: Srot_2794.
  Glyoxylate <=> Glycolate. Glycolate + Acceptor <=> Glyoxylate + Reduced acceptor (R00476, EC 1.1.99.14). Catalysed by glycolate dehydrogenase FAD-linked subunit: Srot_0716.
  Acetate <=> Acetyl adenylate. ATP + Acetate <=> Diphosphate + Acetyl adenylate (R00316, EC 6.2.1.1). Catalysed by acetyl-CoA synthetase: Srot_1118.
  Acetyl adenylate <=> Acetyl-CoA. Acetyl adenylate + CoA <=> AMP + Acetyl-CoA (R00236, EC 6.2.1.1). Catalysed by acetyl-CoA synthetase: Srot_1118.
  Acetaldehyde <=> Acetate. Acetaldehyde + NAD+ + H2O <=> Acetate + NADH + H+ (R00710, EC 1.2.1.3). Catalysed by aldehyde dehydrogenase (NAD+): Srot_1892.
  Acetaldehyde <=> Acetate. Acetaldehyde + NADP+ + H2O <=> Acetate + NADPH + H+ (R00711, EC 1.2.1.-). Catalysed by aldehyde dehydrogenase: Srot_2059.
  Pyruvate <=> Acetyl-CoA. Pyruvate + CoA + NAD+ <=> Acetyl-CoA + CO2 + NADH + H+ (R00209, EC 1.2.1.104). Catalysed by pyruvate dehydrogenase E1 component: Srot_1317, Srot_2734; dihydrolipoyl dehydrogenase: Srot_1984; pyruvate dehydrogenase E2 component (dihydrolipoyllysine-residue acetyltransferase): Srot_2097.
  Pyruvate <=> L-Cysteine. L-Cysteine + H2O <=> Hydrogen sulfide + Pyruvate + Ammonia (R00782, EC 4.4.1.1). Catalysed by cystathionine gamma-lyase: Srot_2032.
  L-Cystine <=> Thiocysteine. L-Cystine + H2O <=> Pyruvate + Ammonia + Thiocysteine (R02408, EC 4.4.1.1). Catalysed by cystathionine gamma-lyase: Srot_2032.
  D-Alanine <=> D-Alanyl-D-alanine. ATP + 2 D-Alanine <=> ADP + Orthophosphate + D-Alanyl-D-alanine (R01150, EC 6.3.2.4). Catalysed by D-alanine-D-alanine ligase: Srot_0990.
  Pyruvate <=> Mercaptopyruvate. Mercaptopyruvate + Thioredoxin <=> Hydrogen sulfide + Pyruvate + Thioredoxin disulfide (R03105, EC 2.8.1.2). Catalysed by thiosulfate/3-mercaptopyruvate sulfurtransferase: Srot_0520, Srot_3052.
  Pyruvate <=> Acetate. Pyruvate + Ubiquinone + H2O <=> Acetate + Ubiquinol + CO2 (R03145, EC 1.2.5.1). Catalysed by pyruvate dehydrogenase (quinone): Srot_1659.
  L-Cysteine + [Enzyme]-cysteine <=> [Enzyme]-S-sulfanylcysteine. [Enzyme]-cysteine + L-Cysteine <=> [Enzyme]-S-sulfanylcysteine + L-Alanine (R07460, EC 2.8.1.7). Catalysed by cysteine desulfurase: Srot_1571.
  3-Sulfino-L-alanine <=> Hypotaurine. 3-Sulfino-L-alanine <=> Hypotaurine + CO2 (R02466, EC 4.1.1.15). Catalysed by glutamate decarboxylase: Srot_0273.
  Taurine <=> L-Cysteate. L-Cysteate <=> Taurine + CO2 (R01682, EC 4.1.1.15). Catalysed by glutamate decarboxylase: Srot_0273.
  Taurine <=> Sulfoacetaldehyde. Taurine + 2-Oxoglutarate <=> Sulfoacetaldehyde + L-Glutamate (R01684, EC 2.6.1.55). Catalysed by taurine---2-oxoglutarate transaminase: Srot_1583.
  Phosphoenolpyruvate <=> Pyruvate. Nucleoside triphosphate + Pyruvate <=> NDP + Phosphoenolpyruvate (R02320, EC 2.7.1.40). Catalysed by pyruvate kinase: Srot_2057.
  Phosphoenolpyruvate <=> Enolpyruvoyl-2-diphospho-5'-guanosine. Phosphoenolpyruvate + GTP <=> Enolpyruvoyl-2-diphospho-5'-guanosine + Diphosphate (R12646, EC 2.7.7.105). Catalysed by 2-phospho-L-lactate/phosphoenolpyruvate guanylyltransferase: Srot_0988.
  Enolpyruvoyl-2-diphospho-5'-guanosine <=> Dehydro coenzyme F420-0. Enolpyruvoyl-2-diphospho-5'-guanosine + 7,8-Didemethyl-8-hydroxy-5-deazariboflavin <=> GMP + Dehydro coenzyme F420-0 (R12648, EC 2.7.8.28). Catalysed by LPPG:FO 2-phospho-L-lactate transferase: Srot_2670.
  Dehydro coenzyme F420-0 <=> Coenzyme F420-0. Coenzyme F420-0 + FMN <=> Dehydro coenzyme F420-0 + Reduced FMN (R12720, EC 1.3.8.17). Catalysed by dehydro coenzyme F420 reductase / coenzyme F420-0:L-glutamate ligase / coenzyme F420-1:gamma-L-glutamate ligase: Srot_2671.
  2-Oxoglutarate <=> Succinyl-CoA. 2-Oxoglutarate + CoA + NAD+ <=> Succinyl-CoA + CO2 + NADH + H+ (R08549, EC 1.2.1.105). Catalysed by dihydrolipoyl dehydrogenase: Srot_1984; multifunctional 2-oxoglutarate metabolism enzyme: Srot_0714.
  D-Glutamate <=> D-Glutamine. D-Glutamine + H2O <=> D-Glutamate + Ammonia (R01579, EC 3.5.1.2). Catalysed by phosphoribosylformylglycinamidine synthase subunit PurQ / glutaminase: Srot_2995.
  (3S)-Citramalyl-CoA <=> Itaconyl-CoA. (3S)-Citramalyl-CoA <=> Itaconyl-CoA + H2O (R02491, EC 4.2.1.56). Catalysed by itaconyl-CoA hydratase: Srot_1098.
  2-Methylpropanoyl-CoA <=> 2-Methylprop-2-enoyl-CoA. 2-Methylpropanoyl-CoA + Acceptor <=> 2-Methylprop-2-enoyl-CoA + Reduced acceptor (R02661, EC 1.3.8.7). Catalysed by acyl-CoA dehydrogenase: Srot_1748, Srot_1749, Srot_2414, Srot_2758.
  2-Methylprop-2-enoyl-CoA <=> (S)-3-Hydroxyisobutyryl-CoA. 2-Methylprop-2-enoyl-CoA + H2O <=> (S)-3-Hydroxyisobutyryl-CoA (R04224, EC 4.2.1.17). Catalysed by enoyl-CoA hydratase: Srot_1373; 3-hydroxyacyl-CoA dehydrogenase / enoyl-CoA hydratase / 3-hydroxybutyryl-CoA epimerase: Srot_2536.
  (S)-3-Hydroxyisobutyrate <=> (S)-Methylmalonate semialdehyde. (S)-3-Hydroxyisobutyrate + NAD+ <=> (S)-Methylmalonate semialdehyde + NADH + H+ (R05066, EC 1.1.1.31). Catalysed by 3-hydroxyisobutyrate dehydrogenase: Srot_0672.
  (S)-Methylmalonate semialdehyde <=> Propanoyl-CoA. (S)-Methylmalonate semialdehyde + CoA + NAD+ <=> Propanoyl-CoA + CO2 + NADH + H+ (R00935, EC 1.2.1.27). Catalysed by malonate-semialdehyde dehydrogenase (acetylating) / methylmalonate-semialdehyde dehydrogenase: Srot_0673.
  (S)-Methylmalonate semialdehyde <=> Methylmalonate. (S)-Methylmalonate semialdehyde + NAD+ + H2O <=> Methylmalonate + NADH + H+ (R03869, EC 1.2.1.3). Catalysed by aldehyde dehydrogenase (NAD+): Srot_1892.
  (S)-Methylmalonate semialdehyde <=> L-3-Aminoisobutanoate. L-3-Aminoisobutanoate + 2-Oxoglutarate <=> (S)-Methylmalonate semialdehyde + L-Glutamate (R04188, EC 2.6.1.22). Catalysed by 4-aminobutyrate aminotransferase / (S)-3-amino-2-methylpropionate transaminase / 5-aminovalerate transaminase: Srot_1335.
  2-Phenylacetamide <=> Phenylacetic acid. 2-Phenylacetamide + H2O <=> Phenylacetic acid + Ammonia (R02540, EC 3.5.1.4). Catalysed by amidase: Srot_2723.
  Mandelonitrile <=> Prunasin. Prunasin + H2O <=> Mandelonitrile + D-Glucose (R02558, EC 3.2.1.21). Catalysed by beta-glucosidase: Srot_2981.
  Prunasin <=> Amygdalin. Prunasin + D-Glucose <=> Amygdalin + H2O (R02985, EC 3.2.1.21). Catalysed by beta-glucosidase: Srot_2981.
  Quercetin <=> Isoquercitrin. Isoquercitrin + H2O <=> Quercetin + beta-D-Glucose (R13065, EC 3.2.1.21). Catalysed by beta-glucosidase: Srot_2981.
  Itaconate <=> Itaconyl-CoA. ATP + Itaconate + CoA <=> ADP + Orthophosphate + Itaconyl-CoA (R02404, EC 6.2.1.5). Catalysed by succinyl-CoA synthetase alpha subunit: Srot_1498; succinyl-CoA synthetase beta subunit: Srot_1497.
  D-Fructose 6-phosphate <=> D-Fructose 1,6-bisphosphate. Diphosphate + D-Fructose 6-phosphate <=> Orthophosphate + D-Fructose 1,6-bisphosphate (R00764, EC 2.7.1.90). Catalysed by ATP-dependent phosphofructokinase / diphosphate-dependent phosphofructokinase: Srot_1137.
  GTP <=> Guanosine 3'-diphosphate 5'-triphosphate. ATP + GTP <=> AMP + Guanosine 3'-diphosphate 5'-triphosphate (R00429, EC 2.7.6.5). Catalysed by GTP diphosphokinase / guanosine-3',5'-bis(diphosphate) 3'-diphosphatase: Srot_1457.
  Guanosine 3'-diphosphate 5'-triphosphate <=> Guanosine 3',5'-bis(diphosphate). Guanosine 3'-diphosphate 5'-triphosphate + H2O <=> Guanosine 3',5'-bis(diphosphate) + Orthophosphate (R03409, EC 3.6.1.11, 3.6.1.40). Catalysed by exopolyphosphatase / guanosine-5'-triphosphate,3'-diphosphate pyrophosphatase: Srot_1506, Srot_1635.
  Guanosine 3',5'-bis(diphosphate) <=> GDP. Guanosine 3',5'-bis(diphosphate) + H2O <=> GDP + Diphosphate (R00336, EC 3.1.7.2). Catalysed by GTP diphosphokinase / guanosine-3',5'-bis(diphosphate) 3'-diphosphatase: Srot_1457.
  GDP <=> GTP. GTP + Pyruvate <=> GDP + Phosphoenolpyruvate (R00430, EC 2.7.1.40). Catalysed by pyruvate kinase: Srot_2057.
  GTP <=> 3',5'-Cyclic GMP. GTP <=> 3',5'-Cyclic GMP + Diphosphate (R00434, EC 4.6.1.1). Catalysed by adenylate cyclase: Srot_2600, Srot_2919.
  Guanosine <=> Guanine. Guanosine + H2O <=> Guanine + D-Ribose (R01677, EC 3.2.2.1). Catalysed by purine nucleosidase: Srot_0415.
  Guanine <=> GMP. GMP + Diphosphate <=> Guanine + 5-Phospho-alpha-D-ribose 1-diphosphate (R01229, EC 2.4.2.8). Catalysed by hypoxanthine phosphoribosyltransferase: Srot_0399.
  Xanthosine <=> Xanthine. Xanthosine + H2O <=> Xanthine + D-Ribose (R02143, EC 3.2.2.1). Catalysed by purine nucleosidase: Srot_0415.
  Xanthine <=> Xanthosine 5'-phosphate. Xanthosine 5'-phosphate + Diphosphate <=> Xanthine + 5-Phospho-alpha-D-ribose 1-diphosphate (R02142, EC 2.4.2.8). Catalysed by hypoxanthine phosphoribosyltransferase: Srot_0399.
  Xanthosine <=> Xanthine. Xanthosine + Orthophosphate <=> Xanthine + alpha-D-Ribose 1-phosphate (R02297, EC 2.4.2.1). Catalysed by purine-nucleoside phosphorylase: Srot_2668.
  dGTP <=> dGMP. dGTP + H2O <=> dGMP + Diphosphate (R01855, EC 3.6.1.-). Catalysed by XTP/dITP diphosphohydrolase: Srot_1534.
  dGTP <=> Deoxyguanosine. dGTP + H2O <=> Deoxyguanosine + Triphosphate (R01856, EC 3.1.5.1). Catalysed by dGTPase: Srot_1816.
  Deoxyguanosine <=> Guanine. Deoxyguanosine + Orthophosphate <=> Guanine + 2-Deoxy-D-ribose 1-phosphate (R01969, EC 2.4.2.1). Catalysed by purine-nucleoside phosphorylase: Srot_2668.
  Dihydrofolate <=> Folate. Dihydrofolate + NAD+ <=> Folate + NADH + H+ (R02235, EC 1.5.1.3). Catalysed by dihydrofolate reductase: Srot_1991.
  Folate <=> Tetrahydrofolate. Tetrahydrofolate + 2 NAD+ <=> Folate + 2 NADH + 2 H+ (R00937, EC 1.5.1.3). Catalysed by dihydrofolate reductase: Srot_1991.
  Folinic acid <=> 5,10-Methenyltetrahydrofolate. ATP + Folinic acid + H+ <=> ADP + Orthophosphate + 5,10-Methenyltetrahydrofolate (R02301, EC 6.3.3.2). Catalysed by 5-formyltetrahydrofolate cyclo-ligase: Srot_0509.
  Tetrahydrofolate <=> 10-Formyltetrahydrofolate. L-Methionyl-tRNA + 10-Formyltetrahydrofolate <=> Tetrahydrofolate + N-Formylmethionyl-tRNA (R03940, EC 2.1.2.9). Catalysed by methionyl-tRNA formyltransferase: Srot_1314, Srot_2290.
  Tetrahydrofolate <=> 5,10-Methenyltetrahydrofolate. 5'-Phosphoribosylglycinamide + 5,10-Methenyltetrahydrofolate + H2O <=> 5'-Phosphoribosyl-N-formylglycinamide + Tetrahydrofolate (R04326, EC 2.1.2.2). Catalysed by phosphoribosylglycinamide formyltransferase 1: Srot_1501.
  Folate <=> Tetrahydrofolate. Tetrahydrofolate + 2 NADP+ <=> Folate + 2 NADPH + 2 H+ (R00940, EC 1.5.1.3). Catalysed by dihydrofolate reductase: Srot_1991.
  Dihydrofolate <=> Folate. Dihydrofolate + NADP+ <=> Folate + NADPH + H+ (R02236, EC 1.5.1.3). Catalysed by dihydrofolate reductase: Srot_1991.
  L-Methionine <=> Methanethiol. O-Acetyl-L-homoserine + Methanethiol <=> L-Methionine + Acetate (R00651, EC 2.5.1.49). Catalysed by O-acetylhomoserine (thiol)-lyase: Srot_1887.
  Thiosulfate <=> Sulfite. Thiosulfate + Cyanide ion <=> Sulfite + Thiocyanate (R01931, EC 2.8.1.1). Catalysed by thiosulfate/3-mercaptopyruvate sulfurtransferase: Srot_0520, Srot_3052.
  Adenylyl sulfate <=> P1,P4-Bis(5'-adenosyl)tetraphosphate. Adenylyl sulfate + ATP <=> Sulfate + P1,P4-Bis(5'-adenosyl)tetraphosphate (R01618, EC 2.7.7.53). Catalysed by ATP adenylyltransferase: Srot_1808.
  AMP <=> Adenosine. ATP + Adenosine <=> ADP + AMP (R00185, EC 2.7.1.20). Catalysed by adenosine kinase: Srot_2984.
  Adenosine <=> Adenine. Adenosine + H2O <=> Adenine + D-Ribose (R01245, EC 3.2.2.1). Catalysed by purine nucleosidase: Srot_0415.
  Adenosine <=> Adenine. Adenosine + Orthophosphate <=> Adenine + alpha-D-Ribose 1-phosphate (R01561, EC 2.4.2.1). Catalysed by purine-nucleoside phosphorylase: Srot_2668; purine-nucleoside/S-methyl-5'-thioadenosine phosphorylase / adenosine deaminase: Srot_2567.
  AMP <=> Adenine. AMP + Diphosphate <=> Adenine + 5-Phospho-alpha-D-ribose 1-diphosphate (R00190, EC 2.4.2.7). Catalysed by adenine phosphoribosyltransferase: Srot_1456.
  P1,P4-Bis(5'-adenosyl)tetraphosphate <=> ADP. ADP + ATP <=> Orthophosphate + P1,P4-Bis(5'-adenosyl)tetraphosphate (R00126, EC 2.7.7.53). Catalysed by ATP adenylyltransferase: Srot_1808.
  ATP <=> 3',5'-Cyclic AMP. ATP <=> 3',5'-Cyclic AMP + Diphosphate (R00089, EC 4.6.1.1). Catalysed by adenylate cyclase: Srot_2600, Srot_2919.
  3',5'-Cyclic AMP <=> AMP. 3',5'-Cyclic AMP + H2O <=> AMP (R00191, EC 3.1.4.53). Catalysed by 3',5'-cyclic-AMP phosphodiesterase: Srot_3000.
  dATP <=> dADP. dATP + Pyruvate <=> dADP + Phosphoenolpyruvate (R01138, EC 2.7.1.40). Catalysed by pyruvate kinase: Srot_2057.
  dADP <=> dAMP. ATP + dAMP <=> ADP + dADP (R01547, EC 2.7.4.3). Catalysed by adenylate kinase: Srot_2889.
  Deoxyadenosine <=> Deoxyinosine. Deoxyadenosine + H2O <=> Deoxyinosine + Ammonia (R02556, EC 3.5.4.4). Catalysed by adenosine deaminase: Srot_2151.
  Deoxyadenosine <=> Adenine. Deoxyadenosine + Orthophosphate <=> Adenine + 2-Deoxy-D-ribose 1-phosphate (R02557, EC 2.4.2.1). Catalysed by purine-nucleoside phosphorylase: Srot_2668.
  Methanesulfonic acid <=> Sulfite. Methanesulfonic acid + Reduced FMN + Oxygen <=> FMN + Sulfite + H2O + Formaldehyde (R10206, EC 1.14.14.34, 1.14.14.5). Catalysed by alkanesulfonate monooxygenase: Srot_1508.
  1-(5'-Phosphoribosyl)-5-amino-4-imidazolecarboxamide <=> 5-Amino-4-imidazolecarboxyamide. 1-(5'-Phosphoribosyl)-5-amino-4-imidazolecarboxamide + Diphosphate <=> 5-Amino-4-imidazolecarboxyamide + 5-Phospho-alpha-D-ribose 1-diphosphate (R04378, EC 2.4.2.7). Catalysed by adenine phosphoribosyltransferase: Srot_1456.
  Inosine <=> Hypoxanthine. Inosine + H2O <=> Hypoxanthine + D-Ribose (R01770, EC 3.2.2.1). Catalysed by purine nucleosidase: Srot_0415.
  Hypoxanthine <=> Adenine. Adenine + H2O <=> Hypoxanthine + Ammonia (R01244, EC 3.5.4.2). Catalysed by adenine deaminase: Srot_1884.
  Hypoxanthine <=> Deoxyinosine. Deoxyinosine + Orthophosphate <=> Hypoxanthine + 2-Deoxy-D-ribose 1-phosphate (R02748, EC 2.4.2.1). Catalysed by purine-nucleoside phosphorylase: Srot_2668.
  IMP <=> Hypoxanthine. IMP + Diphosphate <=> Hypoxanthine + 5-Phospho-alpha-D-ribose 1-diphosphate (R01132, EC 2.4.2.8). Catalysed by hypoxanthine phosphoribosyltransferase: Srot_0399.
  Dimethylallyl diphosphate <=> tRNA containing 6-isopentenyladenosine. Dimethylallyl diphosphate + tRNA adenine <=> Diphosphate + tRNA containing 6-isopentenyladenosine (R01122, EC 2.5.1.75). Catalysed by tRNA dimethylallyltransferase: Srot_0946.
  3-Methyl-2-oxobutanoic acid <=> L-Valine. L-Valine + Pyruvate <=> 3-Methyl-2-oxobutanoic acid + L-Alanine (R01215, EC 2.6.1.66). Catalysed by alanine-synthesizing transaminase: Srot_1230.
  D-Fructose <=> D-Fructose 6-phosphate. ATP + D-Fructose <=> ADP + D-Fructose 6-phosphate (R00760, EC 2.7.1.4). Catalysed by fructokinase: Srot_2879.
  D-Fructose 1-phosphate <=> Glycerone phosphate. D-Fructose 1-phosphate <=> Glycerone phosphate + D-Glyceraldehyde (R02568, EC 4.1.2.13). Catalysed by fructose-bisphosphate aldolase, class II: Srot_1615.
  alpha-D-Glucose <=> beta-D-Glucose (R01602, EC 5.1.3.3). Catalysed by aldose 1-epimerase: Srot_1442.
  beta-D-Glucose <=> beta-D-Glucose 6-phosphate. Polyphosphate + beta-D-Glucose <=> Polyphosphate + beta-D-Glucose 6-phosphate (R02187, EC 2.7.1.63). Catalysed by polyphosphate glucokinase: Srot_0962.
  CTP <=> CMP. CTP + H2O <=> CMP + Diphosphate (R00515, EC 3.6.1.-). Catalysed by nucleoside triphosphate pyrophosphatase: Srot_0521.
  Cytidine <=> Uridine. Cytidine + H2O <=> Uridine + Ammonia (R01878, EC 3.5.4.5). Catalysed by cytidine deaminase: Srot_2153.
  CDP <=> CMP. ATP + CMP <=> ADP + CDP (R00512, EC 2.7.4.25). Catalysed by CMP/dCMP kinase: Srot_1299.
  dCTP <=> dUTP. dCTP + H2O <=> dUTP + Ammonia (R02325, EC 3.5.4.13). Catalysed by dCTP deaminase: Srot_1225.
  dUDP <=> dUMP. ATP + dUMP <=> ADP + dUDP (R02098, EC 2.7.4.9). Catalysed by dTMP kinase: Srot_1349, Srot_2216.
  L-Serine <=> L-Cysteine. L-Serine + Hydrogen sulfide <=> L-Cysteine + H2O (R00891, EC 4.2.1.22). Catalysed by cystathionine beta-synthase: Srot_0777, Srot_1980.
  L-Serine <=> 5,10-Methylenetetrahydromethanopterin. L-Serine + 5,6,7,8-Tetrahydromethanopterin <=> 5,10-Methylenetetrahydromethanopterin + Glycine + H2O (R09099, EC 2.1.2.1). Catalysed by glycine hydroxymethyltransferase: Srot_2593.
  Chitobiose <=> N-Acetyl-D-glucosamine. Chitobiose + H2O <=> 2 N-Acetyl-D-glucosamine (R00022, EC 3.2.1.52). Catalysed by beta-N-acetylhexosaminidase: Srot_2821; hexosaminidase: Srot_1652.
  Uroporphyrinogen I <=> Coproporphyrinogen I. Uroporphyrinogen I <=> Coproporphyrinogen I + 4 CO2 (R04972, EC 4.1.1.37). Catalysed by uroporphyrinogen decarboxylase: Srot_1919.
  Protoporphyrin <=> Magnesium protoporphyrin. ATP + Protoporphyrin + Magnesium cation + H2O <=> ADP + Orthophosphate + Magnesium protoporphyrin + 2 H+ (R03877, EC 6.6.1.1). Catalysed by magnesium chelatase subunit I: Srot_2248.
  Heme <=> Heme O. Heme + H2O + trans,trans-Farnesyl diphosphate <=> Heme O + Diphosphate (R07411, EC 2.5.1.141). Catalysed by heme o synthase: Srot_0468.
  Heme O <=> Heme A. Heme O + H2O + 2 Acceptor <=> Heme A + 2 Reduced acceptor (R07412, EC 1.17.99.9). Catalysed by heme a synthase: Srot_2074.
  Hydroxyproline <=> L-1-Pyrroline-3-hydroxy-5-carboxylate. Hydroxyproline + NAD+ <=> L-1-Pyrroline-3-hydroxy-5-carboxylate + NADH + H+ (R03291, EC 1.5.1.2). Catalysed by pyrroline-5-carboxylate reductase: Srot_1638.
  Hydroxyproline <=> L-1-Pyrroline-3-hydroxy-5-carboxylate. Hydroxyproline + NADP+ <=> L-1-Pyrroline-3-hydroxy-5-carboxylate + NADPH + H+ (R03293, EC 1.5.1.2). Catalysed by pyrroline-5-carboxylate reductase: Srot_1638.
  UMP <=> UTP. UTP + H2O <=> UMP + Diphosphate (R00662, EC 3.6.1.-). Catalysed by nucleoside triphosphate pyrophosphatase: Srot_0521.
  UMP <=> Uracil. UMP + Diphosphate <=> Uracil + 5-Phospho-alpha-D-ribose 1-diphosphate (R00966, EC 2.4.2.9). Catalysed by uracil phosphoribosyltransferase: Srot_2971; pyrimidine operon attenuation protein / uracil phosphoribosyltransferase: Srot_2317.
  Thiamin diphosphate <=> Thiamin monophosphate. Thiamin diphosphate + H2O <=> Thiamin monophosphate + Orthophosphate (R00615, EC 3.6.1.-). Catalysed by ribosome biogenesis GTPase / thiamine phosphate phosphatase: Srot_2200.
  Thiamin diphosphate <=> Thiamin triphosphate. Thiamin diphosphate + ADP <=> Thiamin triphosphate + AMP (R11319, EC 2.7.4.3). Catalysed by adenylate kinase: Srot_2889.
  1-Phosphatidyl-D-myo-inositol <=> Inositol 1-phosphate. 1-Phosphatidyl-D-myo-inositol + H2O <=> Inositol 1-phosphate + 1,2-Diacyl-sn-glycerol (R03332, EC 3.1.4.3). Catalysed by phospholipase C: Srot_1710.
  Inositol 1-phosphate <=> myo-Inositol. Inositol 1-phosphate + H2O <=> myo-Inositol + Orthophosphate (R01185, EC 3.1.3.25). Catalysed by myo-inositol-1(or 4)-monophosphatase: Srot_0963, Srot_1953.
  1-Phosphatidyl-D-myo-inositol <=> Phosphatidyl-myo-inositol monomannoside. GDP-D-mannose + 1-Phosphatidyl-D-myo-inositol <=> GDP + Phosphatidyl-myo-inositol monomannoside (R12038, EC 2.4.1.345). Catalysed by phosphatidyl-myo-inositol alpha-mannosyltransferase: Srot_1804.
  Phosphatidyl-myo-inositol monomannoside <=> Triacylated phosphatidyl-myo-inositol monomannoside. Acyl-CoA + Phosphatidyl-myo-inositol monomannoside <=> CoA + Triacylated phosphatidyl-myo-inositol monomannoside (R12039, EC 2.3.1.265). Catalysed by phosphatidylinositol dimannoside acyltransferase: Srot_1805.
  Triacylated phosphatidyl-myo-inositol monomannoside <=> Triacylated phosphatidyl-myo-inositol dimannoside. GDP-D-mannose + Triacylated phosphatidyl-myo-inositol monomannoside <=> GDP + Triacylated phosphatidyl-myo-inositol dimannoside (R12041, EC 2.4.1.346). Catalysed by phosphatidyl-myo-inositol dimannoside synthase: Srot_1065.
  Phosphatidyl-myo-inositol monomannoside <=> Phosphatidyl-myo-inositol dimannoside. GDP-D-mannose + Phosphatidyl-myo-inositol monomannoside <=> GDP + Phosphatidyl-myo-inositol dimannoside (R12040, EC 2.4.1.346). Catalysed by phosphatidyl-myo-inositol dimannoside synthase: Srot_1065.
  Phosphatidyl-myo-inositol dimannoside <=> Triacylated phosphatidyl-myo-inositol dimannoside. Acyl-CoA + Phosphatidyl-myo-inositol dimannoside <=> CoA + Triacylated phosphatidyl-myo-inositol dimannoside (R12042, EC 2.3.1.265). Catalysed by phosphatidylinositol dimannoside acyltransferase: Srot_1805.
  2-Polyprenyl-6-methoxy-1,4-benzoquinone <=> 2-Polyprenyl-3-methyl-6-methoxy-1,4-benzoquinone. 2-Polyprenyl-6-methoxy-1,4-benzoquinone + S-Adenosyl-L-methionine <=> 2-Polyprenyl-3-methyl-6-methoxy-1,4-benzoquinone + S-Adenosyl-L-homocysteine (R08774). Catalysed by demethylmenaquinone methyltransferase / 2-methoxy-6-polyprenyl-1,4-benzoquinol methylase: Srot_2774.
  Links Ubiquinol and Ubiquinone. 2 Ubiquinol + Oxygen + 4 H+ <=> 2 Ubiquinone + 2 H2O + 4 H+ (R11325, EC 7.1.1.7). Catalysed by cytochrome bd ubiquinol oxidase subunit I: Srot_1244; cytochrome bd ubiquinol oxidase subunit II: Srot_1245.
  meso-2,6-Diaminoheptanedioate <=> UDP-N-acetylmuramoyl-L-alanyl-gamma-D-glutamyl-meso-2,6-diaminopimelate. ATP + UDP-N-acetylmuramoyl-L-alanyl-D-glutamate + meso-2,6-Diaminoheptanedioate <=> ADP + Orthophosphate + UDP-N-acetylmuramoyl-L-alanyl-gamma-D-glutamyl-meso-2,6-diaminopimelate (R02788, EC 6.3.2.13). Catalysed by UDP-N-acetylmuramoyl-L-alanyl-D-glutamate--2,6-diaminopimelate ligase: Srot_2587.
  UDP-N-acetylmuramoyl-L-alanyl-gamma-D-glutamyl-meso-2,6-diaminopimelate <=> UDP-N-acetylmuramoyl-L-alanyl-D-glutamyl-6-carboxy-L-lysyl-D-alanyl-D-alanine. ATP + UDP-N-acetylmuramoyl-L-alanyl-gamma-D-glutamyl-meso-2,6-diaminopimelate + D-Alanyl-D-alanine <=> ADP + Orthophosphate + UDP-N-acetylmuramoyl-L-alanyl-D-glutamyl-6-carboxy-L-lysyl-D-alanyl-D-alanine (R04617, EC 6.3.2.10). Catalysed by UDP-N-acetylmuramoyl-tripeptide--D-alanyl-D-alanine ligase: Srot_2586.
  UDP-N-acetylmuramoyl-L-alanyl-D-glutamyl-6-carboxy-L-lysyl-D-alanyl-D-alanine <=> Undecaprenyl-diphospho-N-acetylmuramoyl-L-alanyl-D-glutamyl-meso-2,6-diaminopimeloyl-D-alanyl-D-alanine. UDP-N-acetylmuramoyl-L-alanyl-D-glutamyl-6-carboxy-L-lysyl-D-alanyl-D-alanine + di-trans,poly-cis-Undecaprenyl phosphate <=> UMP + Undecaprenyl-diphospho-N-acetylmuramoyl-L-alanyl-D-glutamyl-meso-2,6-diaminopimeloyl-D-alanyl-D-alanine (R05630, EC 2.7.8.13). Catalysed by phospho-N-acetylmuramoyl-pentapeptide-transferase: Srot_2585.
  Undecaprenyl-diphospho-N-acetylmuramoyl-L-alanyl-D-glutamyl-meso-2,6-diaminopimeloyl-D-alanyl-D-alanine <=> Undecaprenyl-diphospho-N-acetylmuramoyl-(N-acetylglucosamine)-L-alanyl-D-glutamyl-meso-2,6-diaminopimeloyl-D-alanyl-D-alanine. Undecaprenyl-diphospho-N-acetylmuramoyl-L-alanyl-D-glutamyl-meso-2,6-diaminopimeloyl-D-alanyl-D-alanine + UDP-N-acetyl-alpha-D-glucosamine <=> Undecaprenyl-diphospho-N-acetylmuramoyl-(N-acetylglucosamine)-L-alanyl-D-glutamyl-meso-2,6-diaminopimeloyl-D-alanyl-D-alanine + UDP (R05032, EC 2.4.1.227). Catalysed by UDP-N-acetylglucosamine--N-acetylmuramyl-(pentapeptide) pyrophosphoryl-undecaprenol N-acetylglucosamine transferase: Srot_2582.
  Sucrose <=> D-Glucose + D-Fructose. Sucrose + H2O <=> D-Fructose + D-Glucose (R00801, EC 3.2.1.20, 3.2.1.26). Catalysed by alpha-glucosidase: Srot_1385; beta-fructofuranosidase: Srot_1226.
  alpha,alpha-Trehalose <=> D-Glucose. alpha,alpha-Trehalose + H2O <=> 2 D-Glucose (R00010, EC 3.2.1.28). Catalysed by alpha,alpha-trehalase: Srot_0840.
  UDP-glucose <=> alpha,alpha'-Trehalose 6-phosphate. UDP-glucose + alpha-D-Glucose 6-phosphate <=> UDP + alpha,alpha'-Trehalose 6-phosphate (R02737, EC 2.4.1.15). Catalysed by trehalose 6-phosphate synthase: Srot_2938.
  Cellobiose <=> D-Glucose. Cellobiose + H2O <=> 2 D-Glucose (R00306, EC 3.2.1.21). Catalysed by beta-glucosidase: Srot_2981.
  Cellulose <=> Cellodextrin. Cellulose + H2O <=> Cellulose + Cellodextrin (R11307, EC 3.2.1.4). Catalysed by endoglucanase: Srot_1722.
  Cellodextrin <=> Cellobiose. Cellodextrin + (n-2) H2O <=> (n-2) D-Glucose + Cellobiose (R02887, EC 3.2.1.21). Catalysed by beta-glucosidase: Srot_2981.
  Cellodextrin <=> Cellobiose (R11308, EC 3.2.1.4). Catalysed by endoglucanase: Srot_1722.
  beta-D-Glucoside <=> D-Glucose. beta-D-Glucoside + H2O <=> D-Glucose + ROH (R03527, EC 3.2.1.21). Catalysed by beta-glucosidase: Srot_2981.
  D-Glucuronolactone <=> D-Glucarate. D-Glucuronolactone + NAD+ + 2 H2O <=> D-Glucarate + NADH + H+ (R02957, EC 1.2.1.3). Catalysed by aldehyde dehydrogenase (NAD+): Srot_1892.
  O-Succinyl-L-homoserine <=> 2-Oxobutanoate. O-Succinyl-L-homoserine + H2O <=> 2-Oxobutanoate + Succinate + Ammonia (R00999, EC 2.5.1.48). Catalysed by cystathionine gamma-synthase: Srot_1979.
  O-Succinyl-L-homoserine <=> L-Homocysteine. O-Succinyl-L-homoserine + Hydrogen sulfide <=> L-Homocysteine + Succinate (R01288, EC 2.5.1.48, 2.5.1.-). Catalysed by cystathionine gamma-synthase: Srot_1979; O-succinylhomoserine sulfhydrylase: Srot_1632.
  Indole-3-acetaldehyde <=> Indole-3-acetate. Indole-3-acetaldehyde + NAD+ + H2O <=> Indole-3-acetate + NADH + H+ (R02678, EC 1.2.1.3). Catalysed by aldehyde dehydrogenase (NAD+): Srot_1892.
  (Indol-3-yl)acetamide <=> Indole-3-acetate. (Indol-3-yl)acetamide + H2O <=> Indole-3-acetate + Ammonia (R03096, EC 3.5.1.4). Catalysed by amidase: Srot_2723.
  3-Hydroxyanthranilate <=> Cinnavalininate. 2 3-Hydroxyanthranilate + 4 Oxygen <=> Cinnavalininate + 2 Superoxide + 2 Hydrogen peroxide + 2 H+ (R02670, EC 1.11.1.6). Catalysed by catalase: Srot_2559, Srot_2624.
  Nicotinate D-ribonucleotide <=> Nicotinate. Nicotinate D-ribonucleotide + Diphosphate + ADP + Orthophosphate <=> Nicotinate + 5-Phospho-alpha-D-ribose 1-diphosphate + ATP + H2O + H+ (R01724, EC 6.3.4.21). Catalysed by nicotinate phosphoribosyltransferase: Srot_1514.
  Nicotinate <=> Nicotinamide. Nicotinamide + H2O <=> Nicotinate + Ammonia (R01268, EC 3.5.1.19). Catalysed by nicotinamidase/pyrazinamidase: Srot_1823.
  Nicotinate D-ribonucleotide <=> Deamino-NAD+. Deamino-NAD+ + H2O <=> AMP + Nicotinate D-ribonucleotide (R03004, EC 3.6.1.22). Catalysed by NAD+ diphosphatase: Srot_2193.
  Nicotinate D-ribonucleoside <=> Nicotinate. Nicotinate D-ribonucleoside + Orthophosphate <=> Nicotinate + alpha-D-Ribose 1-phosphate + H+ (R02295, EC 2.4.2.1). Catalysed by purine-nucleoside phosphorylase: Srot_2668.
  NAD+ <=> NADP+. ATP + NAD+ <=> ADP + NADP+ (R00104, EC 2.7.1.23). Catalysed by NAD+ kinase: Srot_1565.
  NAD+ <=> NADP+. NADPH + NAD+ <=> NADP+ + NADH (R00112, EC 1.6.1.1). Catalysed by NAD(P) transhydrogenase: Srot_0141.
  NAD+ <=> NADP+. NADPH + NAD+ + H+ <=> NADP+ + NADH + H+ (R13176, EC 7.1.1.1). Catalysed by proton-translocating NAD(P)+ transhydrogenase subunit alpha: Srot_1843, Srot_1844; proton-translocating NAD(P)+ transhydrogenase subunit beta: Srot_1842.
  dGDP <=> dGTP. dGTP + Pyruvate <=> dGDP + Phosphoenolpyruvate (R01858, EC 2.7.1.40). Catalysed by pyruvate kinase: Srot_2057.
  dGDP <=> dGMP. ATP + dGMP <=> ADP + dGDP (R02090, EC 2.7.4.8). Catalysed by guanylate kinase: Srot_2296.
  dCDP <=> dCMP. ATP + dCMP <=> ADP + dCDP (R01665, EC 2.7.4.25). Catalysed by CMP/dCMP kinase: Srot_1299.
  L-Alanine <=> D-Alanine (R00401, EC 5.1.1.1). Catalysed by alanine racemase: Srot_0353.
  Formate <=> CO2. Formate + NAD+ <=> H+ + CO2 + NADH (R00519, EC 1.17.1.9). Catalysed by formate dehydrogenase: Srot_1882.
  Formate <=> Oxalate. Oxalate <=> Formate + CO2 (R00522, EC 4.1.1.2). Catalysed by oxalate decarboxylase: Srot_2024.
  4-Guanidinobutanamide <=> 4-Guanidinobutanoate. 4-Guanidinobutanamide + H2O <=> 4-Guanidinobutanoate + Ammonia (R03180, EC 3.5.1.4). Catalysed by amidase: Srot_2723.
  Indole <=> L-Tryptophan. L-Serine + Indole <=> L-Tryptophan + H2O (R00674, EC 4.2.1.20). Catalysed by tryptophan synthase alpha chain: Srot_0453; tryptophan synthase beta chain: Srot_0454.
  Pyridoxal phosphate <=> Pyridoxamine phosphate. Pyridoxamine phosphate + H2O + Oxygen <=> Pyridoxal phosphate + Ammonia + Hydrogen peroxide (R00277, EC 1.4.3.5). Catalysed by pyridoxamine 5'-phosphate oxidase: Srot_0181.
  O-Phospho-L-serine <=> L-Cysteine. O-Phospho-L-serine + Hydrogen sulfide <=> L-Cysteine + Orthophosphate (R07274, EC 2.5.1.47). Catalysed by cysteine synthase: Srot_0302, Srot_2440.
  Androsta-1,4-diene-3,17-dione <=> 9alpha-Hydroxyandrosta-1,4-diene-3,17-dione. Androsta-1,4-diene-3,17-dione + 2 Reduced ferredoxin + 2 H+ + Oxygen <=> 9alpha-Hydroxyandrosta-1,4-diene-3,17-dione + 2 Oxidized ferredoxin + H2O (R09860, EC 1.14.15.30). Catalysed by 3-ketosteroid 9alpha-monooxygenase subunit B: Srot_0411.
  3-Hydroxy-9,10-secoandrosta-1,3,5(10)-triene-9,17-dione <=> 3,4-Dihydroxy-9,10-secoandrosta-1,3,5(10)-triene-9,17-dione. 3-Hydroxy-9,10-secoandrosta-1,3,5(10)-triene-9,17-dione + Reduced FMN + Oxygen <=> 3,4-Dihydroxy-9,10-secoandrosta-1,3,5(10)-triene-9,17-dione + FMN + H2O (R09819, EC 1.14.14.12). Catalysed by 3-hydroxy-9,10-secoandrosta-1,3,5(10)-triene-9,17-dione monooxygenase: Srot_0299.
  Thymine <=> Thymidine. Thymidine + Orthophosphate <=> Thymine + 2-Deoxy-D-ribose 1-phosphate (R01570, EC 2.4.2.4). Catalysed by thymidine phosphorylase: Srot_2152.
  dTTP <=> dTMP. dTTP + H2O <=> dTMP + Diphosphate (R11323, EC 3.6.1.-). Catalysed by nucleoside triphosphate pyrophosphatase: Srot_0521.

Name of this pathway: Metabolic pathways - Segniliparus rotundus
KEGG pathway srt01100
